adenine and adenosine salvage III in an organism or community that the file does not name
Subsystem of SRR22360819_bin.26 (ParkinsonLab/Chicken_microbiome), a genome-scale metabolic model of an organism or community that the file does not name. It holds 20 reactions and 3 genes.

- H2O + H+ + Adenosine => NH3 + Inosine in the cytosol. Adenosine aminohydrolase (EC 3.5.4.4), no gene assigned. KEGG R01560; MetaNetX MNXR95432.
- Phosphate + Inosine <=> Ribose 1-phosphate + HYXN in the cytosol. inosine:phosphate alpha-D-ribosyltransferase (EC 2.4.2.1), encoded by k141_158960_8439_9083. KEGG R01863; MetaNetX MNXR103347.
- PRPP + HYXN => H+ + PPi + IMP in the cytosol. IMP:diphosphate phospho-D-ribosyltransferase (EC 2.4.2.8), encoded by k141_108824_5125_5661. KEGG R01132; MetaNetX MNXR100752.
- Phosphate + Deoxyinosine <=> HYXN + deoxyribose-1-phosphate in the cytosol. Deoxyinosine:orthophosphate ribosyltransferase (EC 2.4.2.2, 2.4.2.4), encoded by k141_146253_2692_1415 or k141_158960_8439_9083. KEGG R02748; MetaNetX MNXR103348.
- Phosphate + Deoxyguanosine <=> Guanine + deoxyribose-1-phosphate in the cytosol. Deoxyguanosine:orthophosphate ribosyltransferase (EC 2.4.2.2, 2.4.2.4), encoded by k141_146253_2692_1415 or k141_158960_8439_9083. KEGG R01969; MetaNetX MNXR103346.
- PRPP + Guanine => H+ + PPi + GMP in the cytosol. GMP:diphosphate 5-phospho-alpha-D-ribosyltransferase (EC 2.4.2.8), encoded by k141_108824_5125_5661. KEGG R01229; MetaNetX MNXR100409.
- Phosphate + Guanosine <=> Ribose 1-phosphate + Guanine in the cytosol. guanosine:phosphate alpha-D-ribosyltransferase (EC 2.4.2.1), encoded by k141_158960_8439_9083. KEGG R02147; MetaNetX MNXR103345.
- Phosphate + Adenosine <=> Adenine + Ribose 1-phosphate in the cytosol. Adenosine:phosphate alpha-D-ribosyltransferase (EC 2.4.2.1), encoded by k141_158960_8439_9083. KEGG R01561; MetaNetX MNXR103343.
- PRPP + Adenine => H+ + AMP + PPi in the cytosol. AMP:diphosphate phospho-D-ribosyltransferase (EC 2.4.2.8), encoded by k141_108824_5125_5661. KEGG R00190; MetaNetX MNXR95482.
- Phosphate + Deoxyadenosine <=> Adenine + deoxyribose-1-phosphate in the cytosol. Deoxyadenosine:orthophosphate ribosyltransferase (EC 2.4.2.1), encoded by k141_158960_8439_9083. KEGG R02557; MetaNetX MNXR103344.
- Phosphate + Deoxyuridine <=> Uracil + deoxyribose-1-phosphate in the cytosol. deoxyuridine:orthophosphate 2-deoxy-D-ribosyltransferase (EC 2.4.2.2, 2.4.2.4), encoded by k141_146253_2692_1415 or k141_158960_8439_9083. KEGG R02484; MetaNetX MNXR97818.
- Phosphate + Nebularine <=> Ribose 1-phosphate + Purine in the cytosol. purine-nucleoside:phosphate ribosyltransferase (EC 2.4.2.1), encoded by k141_158960_8439_9083. KEGG R08368; MetaNetX MNXR103350.
- Phosphate + N-Ribosylnicotinamide => H+ + Ribose 1-phosphate + Nicotinamide in the cytosol. N-Ribosylnicotinamide:orthophosphate ribosyltransferase (EC 2.4.2.1), encoded by k141_158960_8439_9083. KEGG R02294; MetaNetX MNXR103048.
- Phosphate + Nicotinate D-ribonucleoside => H+ + Ribose 1-phosphate + Niacin in the cytosol. Nicotinate D-ribonucleoside:orthophosphate ribosyltransferase (EC 2.4.2.1), encoded by k141_158960_8439_9083. KEGG R02295; MetaNetX MNXR102011.
- Phosphate + Xanthosine => Ribose 1-phosphate + XAN in the cytosol. Xanthosine:orthophosphate ribosyltransferase (EC 2.4.2.1), encoded by k141_158960_8439_9083. KEGG R02297; MetaNetX MNXR103349.
- PRPP + XAN => H+ + PPi + XMP in the cytosol. XMP:pyrophosphate phosphoribosyltransferase (EC 2.4.2.8), encoded by k141_108824_5125_5661. KEGG R02142; MetaNetX MNXR105243.
- H2O + H+ + Deoxyadenosine => NH3 + Deoxyinosine in the cytosol. Deoxyadenosine aminohydrolase (EC 3.5.4.4), no gene assigned. KEGG R02556; MetaNetX MNXR97076.
- PRPP + Mercaptopurine <=> PPi + 6-Thioinosine 5'-monophosphate in the cytosol. 6-thioinosine 5'-monophosphate:diphosphate phospho-D-ribosyltransferase (EC 2.4.2.8), encoded by k141_108824_5125_5661. KEGG R08237; MetaNetX MNXR95099.
- PRPP + 6-Methylmercaptopurine => PPi + 6-Methylthioinosine-5'-monophosphate in the cytosol. 6-methylthiopurine 5'-monophosphate ribonucleotide:diphosphate phospho-D-ribosyltransferase (EC 2.4.2.8), encoded by k141_108824_5125_5661. KEGG R08238; MetaNetX MNXR111796.
- PRPP + Thioguanine <=> PPi + 6-Thioguanosine monophosphate in the cytosol. 6-thioguanosine monophosphate:diphosphate phospho-D-ribosyltransferase (EC 2.4.2.8), encoded by k141_108824_5125_5661. KEGG R08245; MetaNetX MNXR104799.